One subsystem of EMBL GEMs Microbacterium gubbeenense DSM 15944, a genome-scale metabolic model of Microbacterium gubbeenense DSM 15944: 8 reactions and 7 genes.
The model file names no subsystems; reactions are grouped by the subsystem or pathway that their identifiers have in BiGG, VMH, KEGG or MetaCyc, so a group may be only a fragment of its pathway.

1. Acetate kinase, EC 2.7.2.15
   Acetate + ATP <=> Acetyl phosphate + ADP  (cytosol)
   Genes: G510_RS0102795 [WP_029152363_1]

2. Phosphotransacetylase, EC 2.3.1.8
   Acetyl-CoA + Phosphate <=> Acetyl phosphate + Coenzyme A  (cytosol)
   Genes: pta [WP_029152364_1]

3. Acetyl-CoA synthetase, EC 6.2.1.1
   Acetate + ATP + Coenzyme A => Acetyl-CoA + AMP + Diphosphate  (cytosol)
   Genes: acs [WP_029152335_1] or G510_RS15020 [WP_051216160_1]

4. Alcohol dehydrogenase (ethanol), EC 1.1.1.71
   Ethanol + Nicotinamide adenine dinucleotide <=> Acetaldehyde + H+ + Nicotinamide adenine dinucleotide - reduced  (cytosol)
   Genes: G510_RS0103570 [WP_029152497_1]

5. Aldose reductase (acetol)
   Acetol + H+ + Nicotinamide adenine dinucleotide phosphate - reduced => (S)-Propane-1,2-diol + Nicotinamide adenine dinucleotide phosphate  (cytosol)

6. (S)-Malate:(acceptor) oxidoreductase, EC 1.1.5.4
   Flavin adenine dinucleotide oxidized + L-Malate => Flavin adenine dinucleotide reduced + Oxaloacetate  (cytosol)
   Genes: mqo [WP_029152354_1]

7. D-Lactaldehyde NAD+ oxidoreductase (glutathione-formylating)
   Reduced glutathione + D-Lactaldehyde + Nicotinamide adenine dinucleotide <=> H+ + (R)-S-Lactoylglutathione + Nicotinamide adenine dinucleotide - reduced  (cytosol)
   Genes: G510_RS0103570 [WP_029152497_1]

8. D-lactate dehydrogenase, EC 1.1.1.28
   D-Lactate + Nicotinamide adenine dinucleotide <=> H+ + Nicotinamide adenine dinucleotide - reduced + Pyruvate  (cytosol)
   Genes: dld [WP_029153991_1]

Subsystem: Pyruvate metabolism